# Cardiolipin Biosynthesis CL(10:0/14:0/20:0/25:0) (SMP0177569)

Organism: Homo sapiens
Category: Metabolite Pathway / Metabolic

## Summary
Cardiolipin (CL) is an important component of the inner mitochondrial membrane where it constitutes about 20% of the total lipid composition. It is essential for the optimal function of numerous enzymes that are involved in mitochondrial energy metabolism (Wikipedia). Cardiolipin biosynthesis occurs mainly in the mitochondria, but there also exists an alternative synthesis route for CDP-diacylglycerol that takes place in the endoplasmic reticulum. This second route may supplement this pathway. All membrane-localized enzymes are coloured dark green in the image. First, dihydroxyacetone phosphate (or glycerone phosphate) from glycolysis is used by the cytosolic enzyme glycerol-3-phosphate dehydrogenase [NAD(+)] to synthesize sn-glycerol 3-phosphate. Second, the mitochondrial outer membrane enzyme glycerol-3-phosphate acyltransferase esterifies an acyl-group to the sn-1 position of sn-glycerol 3-phosphate to form 1-acyl-sn-glycerol 3-phosphate (lysophosphatidic acid or LPA). Third, the enzyme 1-acyl-sn-glycerol-3-phosphate acyltransferase converts LPA into phosphatidic acid (PA or 1,2-diacyl-sn-glycerol 3-phosphate) by esterifying an acyl-group to the sn-2 position of the glycerol backbone. PA is then transferred to the inner mitochondrial membrane to continue cardiolipin synthesis. Fourth, magnesium-dependent phosphatidate cytidylyltransferase catalyzes the conversion of PA into CDP-diacylglycerol. Fifth, CDP-diacylglycerol--glycerol-3-phosphate 3-phosphatidyltransferase synthesizes phosphatidylglycerophosphate (PGP). Sixth, phosphatidylglycerophosphatase and protein-tyrosine phosphatase dephosphorylates PGP to form phosphatidylglycerol (PG). Last, cardiolipin synthase catalyzes the synthesis of cardiolipin by transferring a phosphatidyl group from a second CDP-diacylglycerol to PG. It requires a divalent metal cation cofactor.

## Reactions among these elements
1. Dihydroxyacetone phosphate + NADH => Glycerol 3-phosphate + NAD; catalysed by Glycerol-3-phosphate dehydrogenase [NAD(+)], cytoplasmic (GPD1)
2. Decanoyl-CoA + Glycerol 3-phosphate => Coenzyme A + LysoPA(10:0/0:0); catalysed by Glycerol-3-phosphate acyltransferase (GPAM), glycerol-3-phosphate acyltransferase
3. LysoPA(10:0/0:0) + Tetradecanoyl-CoA  => Coenzyme A + PA(10:0/14:0); catalysed by 1-Acyl-sn-glycerol-3-phosphate acyltransferase epsilon

## Proteins
Glycerol-3-phosphate dehydrogenase [NAD(+)], cytoplasmic (GPD1, P21695); 1-Acyl-sn-glycerol-3-phosphate acyltransferase epsilon (AGPAT5, Q9NUQ2); Phosphatidate cytidylyltransferase 2 (CDS2, O95674); CDP-diacylglycerol--glycerol-3-phosphate 3-phosphatidyltransferase, mitochondrial (PGS1, Q32NB8); Phosphatidylglycerophosphatase and protein-tyrosine phosphatase 1 (PTPMT1, Q8WUK0); Cardiolipin synthase (CRLS1, Q9UJA2)

## Metabolites
CDP-DG(10:0/14:0); CDP-DG(20:0/25:0); Cytidine monophosphate; Cytidine triphosphate; Decanoyl-CoA; Dihydroxyacetone phosphate; Glycerol 3-phosphate; LysoPA(10:0/0:0); NAD; NADH; PA(10:0/14:0); PG(16:0/16:0); PGP(10:0/14:0); Tetradecanoyl-CoA 

## References
PMID 16678169, PMID 21173190, PMID 22409430, PMID 18238778, PMID 16460752, PMID 24549054, PMID 7772607, PMID 14702039, PMID 17974005